Threonine and Lysine Metabolism in Faecalibacterium prausnitzii
Subsystem of Faecalibacterium prausnitzii A2 165 (maitevs/proyecto_redes), a genome-scale metabolic model of Faecalibacterium prausnitzii. It holds 5 reactions and 5 genes.
The model file names no subsystems; reactions are grouped by the subsystem or pathway that their identifiers have in BiGG, VMH, KEGG or MetaCyc, so a group may be only a fragment of its pathway.

reaction | equation | compartment | EC | gene rule | PMID
Homoserine dehydrogenase (NADPH) | L-homoserine + Nicotinamide adenine dinucleotide phosphate ⇌ L-Aspartate 4-semialdehyde + Proton + Nicotinamide adenine dinucleotide phosphate - reduced | cytosol | 1.1.1.3 | 411483_3_1909_peg | -
Aspartate-semialdehyde dehydrogenase | L-Aspartate 4-semialdehyde + Nicotinamide adenine dinucleotide phosphate + Hydrogenphosphate ⇌ 4-Phospho-L-aspartate + Proton + Nicotinamide adenine dinucleotide phosphate - reduced | cytosol | 1.2.1.11 | 411483_3_1708_2_peg | -
Homoserine kinase | ATP-energy + L-homoserine → ADP + Proton + O-phosphonato-L-homoserine(2-) | cytosol | 2.7.1.39 | 411483_3_1908_6_peg | -
Threonine Synthase | Water + O-phosphonato-L-homoserine(2-) → Hydrogenphosphate + L-threonine | cytosol | 4.2.3.1 | 411483_3_1765_peg | -
Lysine decarboxylase | Proton + L-lysine → 1,5-Diaminopentane + Carbon dioxide | cytosol | 4.1.1.18 | g_1372_peg_326 | -